Listeria_monocytogenes_SLCC_2540 (opencobra/cobratoolbox): Nucleotide sugar metabolism
Organism: Listeria monocytogenes
3 reactions and 3 genes.

1. glucose-1-phosphate thymidylyltransferase (G1PTT), EC 2.7.7.24
   H+ + dTTP + D-Glucose 1-phosphate -> Diphosphate + dTDP-glucose(2-)  (cytosol)
   Genes: 879089.6.peg.1081

2. dTDPglucose 4,6-dehydratase (TDPGDH), EC 4.2.1.46
   dTDP-glucose(2-) -> H2O + dTDP-4-dehydro-6-deoxy-alpha-D-glucose(2-)  (cytosol)
   Genes: 879089.6.peg.1083

3. dTDP-4-dehydrorhamnose 3,5-epimerase (TDPDRE), EC 5.1.3.13
   dTDP-4-dehydro-6-deoxy-alpha-D-glucose(2-) -> dTDP-4-dehydro-6-deoxy-L-mannose(2-)  (cytosol)
   Genes: 879089.6.peg.1082